Pathway: Metabolic pathways - Leptosomus discolor (cuckoo roller) (part 7 of 11)
KEGG pathway ldi01100
Organism: Leptosomus discolor (cuckoo roller) (Eukaryotes > Animals > Birds > other Telluraves)
Genes are placed on KEGG's reference pathway by orthology. The organism may not use every step.

Further reactions:
- 2-Methylpropanoyl-CoA <=> 2-Methylprop-2-enoyl-CoA. 2-Methylpropanoyl-CoA + Acceptor <=> 2-Methylprop-2-enoyl-CoA + Reduced acceptor (R02661, EC 1.3.8.1, 1.3.8.5, 1.3.8.7, 1.3.99.-). Catalysed by butyryl-CoA dehydrogenase: ACADS; acyl-CoA dehydrogenase: ACADM; short-chain 2-methylacyl-CoA dehydrogenase: ACADSB; isobutyryl-CoA dehydrogenase: ACAD8 (104340571).
- 2-Methylprop-2-enoyl-CoA <=> (S)-3-Hydroxyisobutyryl-CoA. 2-Methylprop-2-enoyl-CoA + H2O <=> (S)-3-Hydroxyisobutyryl-CoA (R04224, EC 4.2.1.17). Catalysed by enoyl-CoA hydratase / 3-hydroxyacyl-CoA dehydrogenase / 3,2-trans-enoyl-CoA isomerase: EHHADH.
- (S)-3-Hydroxyisobutyryl-CoA <=> (S)-3-Hydroxyisobutyrate. (S)-3-Hydroxyisobutyryl-CoA + H2O <=> CoA + (S)-3-Hydroxyisobutyrate (R05064, EC 3.1.2.4). Catalysed by 3-hydroxyisobutyryl-CoA hydrolase: 104346286, HIBCH.
- (S)-3-Hydroxyisobutyrate <=> (S)-Methylmalonate semialdehyde. (S)-3-Hydroxyisobutyrate + NAD+ <=> (S)-Methylmalonate semialdehyde + NADH + H+ (R05066, EC 1.1.1.31). Catalysed by 3-hydroxyisobutyrate dehydrogenase: HIBADH (104343345).
- (S)-Methylmalonate semialdehyde <=> Propanoyl-CoA. (S)-Methylmalonate semialdehyde + CoA + NAD+ <=> Propanoyl-CoA + CO2 + NADH + H+ (R00935, EC 1.2.1.27). Catalysed by malonate-semialdehyde dehydrogenase (acetylating) / methylmalonate-semialdehyde dehydrogenase: ALDH6A1.
- (S)-Methylmalonate semialdehyde <=> Methylmalonate. (S)-Methylmalonate semialdehyde + NAD+ + H2O <=> Methylmalonate + NADH + H+ (R03869, EC 1.2.1.3). Catalysed by aldehyde dehydrogenase (NAD+): ALDH2, ALDH3A2; aldehyde dehydrogenase family 9 member A1: ALDH9A1; aldehyde dehydrogenase family 7 member A1: ALDH7A1.
- (S)-Methylmalonate semialdehyde <=> Methylmalonate. Methylmalonate + Hydrogen peroxide <=> (S)-Methylmalonate semialdehyde + Oxygen + H2O (R03871, EC 1.2.3.1). Catalysed by aldehyde oxidase: AOX1.
- (S)-Methylmalonate semialdehyde <=> L-3-Aminoisobutanoate. L-3-Aminoisobutanoate + 2-Oxoglutarate <=> (S)-Methylmalonate semialdehyde + L-Glutamate (R04188, EC 2.6.1.22). Catalysed by 4-aminobutyrate aminotransferase / (S)-3-amino-2-methylpropionate transaminase: ABAT.
- 2-Methylpropanoyl-CoA <=> [Dihydrolipoyllysine-residue (2-methylpropanoyl)transferase] S-(2-methylpropanoyl)dihydrolipoyllysine. 2-Methylpropanoyl-CoA + Enzyme N6-(dihydrolipoyl)lysine <=> CoA + [Dihydrolipoyllysine-residue (2-methylpropanoyl)transferase] S-(2-methylpropanoyl)dihydrolipoyllysine (R02662, EC 2.3.1.168). Catalysed by 2-oxoisovalerate dehydrogenase E2 component (dihydrolipoyl transacylase): DBT.
- (9Z,12Z,15Z)-Octadecatrienoic acid <=> Phosphatidylcholine. Phosphatidylcholine + H2O <=> 1-Acyl-sn-glycero-3-phosphocholine + (9Z,12Z,15Z)-Octadecatrienoic acid (R07859, EC 3.1.1.4). Catalysed by secretory phospholipase A2: PLA2G12A (104339994), PLA2G1B (104341393), 104343277, 104347226, PLA2G10 (104349594), PLA2G12B (104349652); cytosolic phospholipase A2: 104342813, PLA2G4B (104344669), 104346976, 104347353, 104347356, PLA2G4F (104347579), PLA2G4A (104352970); calcium-independent phospholipase A2: PLA2G6 (104339793).
- Phosphatidylcholine <=> Phosphatidate. Phosphatidylcholine + H2O <=> Phosphatidate + Choline (R01310, EC 3.1.4.4). Catalysed by phospholipase D1/2: PLD1 (104345704); phospholipase D3/4: PLD3 (104349537), PLD4 (104352816).
- Phenylpyruvate <=> 2-Hydroxyphenylacetate. Phenylpyruvate + Oxygen <=> 2-Hydroxyphenylacetate + CO2 (R01372, EC 1.13.11.27). Catalysed by 4-hydroxyphenylpyruvate dioxygenase: HPD.
- Phenylpyruvate <=> 2-Hydroxy-3-phenylpropenoate (R01378, EC 5.3.2.1). Catalysed by phenylpyruvate tautomerase: 104353893.
- L-Phenylalanine <=> Phenylpyruvate. L-Phenylalanine + H2O + Oxygen <=> Phenylpyruvate + Ammonia + Hydrogen peroxide (R00689, EC 1.4.3.2). Catalysed by L-amino-acid oxidase: IL4I1.
- 3-Fumarylpyruvate <=> Fumarate + Pyruvate. 3-Fumarylpyruvate + H2O <=> Fumarate + Pyruvate (R01085, EC 3.7.1.5). Catalysed by acylpyruvate hydrolase: FAHD1 (104352876).
- Gentisate aldehyde <=> 2,5-Dihydroxybenzoate. 2,5-Dihydroxybenzoate + Hydrogen peroxide <=> Gentisate aldehyde + Oxygen + H2O (R02657, EC 1.2.3.1). Catalysed by aldehyde oxidase: AOX1.
- L-Phenylalanine <=> Phenethylamine. L-Phenylalanine <=> Phenethylamine + CO2 (R00699, EC 4.1.1.28). Catalysed by aromatic-L-amino-acid/L-tryptophan decarboxylase: DDC.
- L-Phenylalanine <=> L-Tyrosine. Tetrahydrobiopterin + L-Phenylalanine + Oxygen <=> Dihydrobiopterin + L-Tyrosine + H2O (R01795, EC 1.14.16.1). Catalysed by phenylalanine-4-hydroxylase: PAH (104353029).
- L-Tyrosine + 3,4-Dihydroxy-L-phenylalanine <=> Dopaquinone. 3,4-Dihydroxy-L-phenylalanine + L-Tyrosine + Oxygen <=> Dopaquinone + 3,4-Dihydroxy-L-phenylalanine + H2O (R02078, EC 1.14.18.1). Catalysed by tyrosinase: TYR.
- 3-(4-Hydroxyphenyl)pyruvate <=> 2-Hydroxy-3-(4-hydroxyphenyl)propenoate (R03342, EC 5.3.2.1). Catalysed by phenylpyruvate tautomerase: 104353893.
- 4-Coumaryl alcohol <=> p-Hydroxyphenyl lignin (R04007, EC 1.11.1.7). Catalysed by peroxiredoxin 6: PRDX6 (104342173).
- Coniferyl alcohol <=> Guaiacyl lignin (R02596, EC 1.11.1.7). Catalysed by peroxiredoxin 6: PRDX6.
- Sinapyl alcohol <=> Syringyl lignin (R03919, EC 1.11.1.7). Catalysed by peroxiredoxin 6: PRDX6.
- cis-Aconitate <=> Itaconate. cis-Aconitate <=> Itaconate + CO2 (R02243, EC 4.1.1.6). Catalysed by aconitate decarboxylase: ACOD1 (104342598).
- Citrate <=> beta-Citryl-L-glutamate. ATP + Citrate + L-Glutamate <=> ADP + Orthophosphate + beta-Citryl-L-glutamate (R10677, EC 6.3.1.17). Catalysed by beta-citrylglutamate/N-acetylaspartylglutamate synthase: RIMKLB (104343382).
- 3-Phospho-D-glyceroyl phosphate <=> 2,3-Bisphospho-D-glycerate (R01662, EC 5.4.2.4). Catalysed by bisphosphoglycerate/phosphoglycerate mutase: BPGM.
- 2,3-Bisphospho-D-glycerate <=> 3-Phospho-D-glycerate. 2,3-Bisphospho-D-glycerate + Protein histidine <=> 3-Phospho-D-glycerate + Protein N(tau)-phospho-L-histidine (R01516, EC 5.4.2.11). Catalysed by bisphosphoglycerate/phosphoglycerate mutase: BPGM.
- 2,3-Bisphospho-D-glycerate <=> 2-Phospho-D-glycerate. 2,3-Bisphospho-D-glycerate + H2O <=> 2-Phospho-D-glycerate + Orthophosphate (R09532, EC 3.1.3.80). Catalysed by multiple inositol-polyphosphate phosphatase / 2,3-bisphosphoglycerate 3-phosphatase: MINPP1 (104346404).
- D-Ribulose 5-phosphate <=> D-Ribulose. ATP + D-Ribulose <=> ADP + D-Ribulose 5-phosphate (R01526, EC 2.7.1.47). Catalysed by D-ribulokinase: FGGY (104346108).
- GTP <=> GMP. GTP + H2O <=> GMP + Diphosphate (R00426, EC 3.6.1.9). Catalysed by ectonucleotide pyrophosphatase/phosphodiesterase family member 1/3: ENPP3, ENPP1.
- GMP <=> GDP. GDP + H2O <=> GMP + Orthophosphate (R00328, EC 3.6.1.5, 3.6.1.6). Catalysed by apyrase: ENTPD1, ENTPD8, ENTPD3; ectonucleoside triphosphate diphosphohydrolase 5/6: ENTPD6 (104341023), ENTPD5 (104344060); soluble calcium-activated nucleotidase 1: CANT1 (104347108); ectonucleoside triphosphate diphosphohydrolase 4: ENTPD4 (104343356).
- GDP <=> GTP. GTP + H2O <=> GDP + Orthophosphate (R00335, EC 3.6.1.5). Catalysed by apyrase: ENTPD1, ENTPD8, ENTPD3.
- GDP <=> GTP. GTP + Pyruvate <=> GDP + Phosphoenolpyruvate (R00430, EC 2.7.1.40). Catalysed by pyruvate kinase: PKM.
- GTP <=> 3',5'-Cyclic GMP. GTP <=> 3',5'-Cyclic GMP + Diphosphate (R00434, EC 4.6.1.1, 4.6.1.2). Catalysed by adenylate cyclase 1: ADCY1 (104346969); adenylate cyclase 5: ADCY5 (104350485); adenylate cyclase 7: ADCY7 (104345595); adenylate cyclase 8: ADCY8 (104348640); adenylate cyclase 9: ADCY9 (104344596); guanylate cyclase soluble subunit alpha: GUCY1A1 (104341208), GUCY1A2 (104352169); guanylate cyclase soluble subunit beta: GUCY1B1 (104343337), 104348866; heat-stable enterotoxin receptor: GUCY2C (104342506); guanylate cyclase 2F: GUCY2F (104351156); atrial natriuretic peptide receptor 2: NPR2 (104342003), 104343776.
- 3',5'-Cyclic GMP <=> GMP. 3',5'-Cyclic GMP + H2O <=> GMP (R01234, EC 3.1.4.17, 3.1.4.35). Catalysed by dual 3',5'-cyclic-AMP and -GMP phosphodiesterase 11: PDE11A (104344857); calcium/calmodulin-dependent 3',5'-cyclic nucleotide phosphodiesterase: PDE1A (104339800), PDE1C (104348268); rod cGMP-specific 3',5'-cyclic phosphodiesterase subunit beta: PDE6B (104350878); cone cGMP-specific 3',5'-cyclic phosphodiesterase subunit alpha': PDE6C (104353394); retinal rod rhodopsin-sensitive cGMP 3',5'-cyclic phosphodiesterase subunit delta: PDE6D (104347728); retinal cone rhodopsin-sensitive cGMP 3',5'-cyclic phosphodiesterase subunit gamma: PDE6H (104345534); high affinity cGMP-specific 3',5'-cyclic phosphodiesterase 9: PDE9A (104354073); cGMP-specific 3',5'-cyclic phosphodiesterase: PDE5A (104340860); cAMP and cAMP-inhibited cGMP 3',5'-cyclic phosphodiesterase 10: PDE10A (104347927); cGMP-inhibited 3',5'-cyclic phosphodiesterase A: PDE3A (104347299).
- Guanine <=> GMP. GMP + Diphosphate <=> Guanine + 5-Phospho-alpha-D-ribose 1-diphosphate (R01229, EC 2.4.2.8). Catalysed by hypoxanthine phosphoribosyltransferase: 104344120, HPRT1 (104346412).
- Xanthine <=> Xanthosine 5'-phosphate. Xanthosine 5'-phosphate + Diphosphate <=> Xanthine + 5-Phospho-alpha-D-ribose 1-diphosphate (R02142, EC 2.4.2.8). Catalysed by hypoxanthine phosphoribosyltransferase: 104344120, HPRT1.
- Xanthosine 5'-phosphate <=> Xanthosine. Xanthosine 5'-phosphate + H2O <=> Xanthosine + Orthophosphate (R02719, EC 3.1.3.5). Catalysed by 5'-nucleotidase: NT5C, NT5C1A, 104345579, NT5M, NT5C1B, NT5C2; 5'-nucleotidase: NT5E.
- Xanthosine <=> Xanthine. Xanthosine + Orthophosphate <=> Xanthine + alpha-D-Ribose 1-phosphate (R02297, EC 2.4.2.1). Catalysed by purine-nucleoside phosphorylase: PNP.
- 1,7-Dimethylxanthine <=> 5-Acetylamino-6-formylamino-3-methyluracil (R07940, EC 2.3.1.5). Catalysed by arylamine N-acetyltransferase: 104339725, 104340115, 104340225, 104340516.
- dGTP <=> dGMP. dGTP + H2O <=> dGMP + Diphosphate (R01855, EC 3.6.1.-). Catalysed by XTP/dITP diphosphohydrolase: ITPA (104347843).
- Deoxyguanosine <=> dGMP. ATP + Deoxyguanosine <=> ADP + dGMP (R01967, EC 2.7.1.113). Catalysed by deoxycitidine/deoxyadenosine/deoxyguanosine kinase: 104351336, DCK (104353447); deoxyguanosine kinase: DGUOK (104346749).
- Deoxyguanosine <=> dGMP. dGMP + H2O <=> Deoxyguanosine + Orthophosphate (R01968, EC 3.1.3.5, 3.1.3.89). Catalysed by 5'-nucleotidase: NT5C, NT5C1A, 104345579, NT5M, NT5C1B, NT5C2; 5'-deoxynucleotidase: HDDC2 (104354060); 5'-nucleotidase: NT5E.
- Deoxyguanosine <=> Guanine. Deoxyguanosine + Orthophosphate <=> Guanine + 2-Deoxy-D-ribose 1-phosphate (R01969, EC 2.4.2.1). Catalysed by purine-nucleoside phosphorylase: PNP.
- Dihydrofolate <=> Folate. Dihydrofolate + NAD+ <=> Folate + NADH + H+ (R02235, EC 1.5.1.3). Catalysed by dihydrofolate reductase: DHFR.
- Folate <=> Tetrahydrofolate. Tetrahydrofolate + 2 NAD+ <=> Folate + 2 NADH + 2 H+ (R00937, EC 1.5.1.3). Catalysed by dihydrofolate reductase: DHFR.
- Tetrahydrofolate <=> 10-Formyltetrahydrofolate. 10-Formyltetrahydrofolate + NADP+ + H2O <=> Tetrahydrofolate + CO2 + NADPH + H+ (R00941, EC 1.5.1.6). Catalysed by formyltetrahydrofolate dehydrogenase: ALDH1L2 (104347268).
- 5,10-Methylenetetrahydrofolate <=> 5-Methyltetrahydrofolate. 5-Methyltetrahydrofolate + NADP+ <=> 5,10-Methylenetetrahydrofolate + NADPH + H+ (R01224, EC 1.5.1.53). Catalysed by methylenetetrahydrofolate reductase (NADPH): MTHFR (104347526).
- Tetrahydrofolate <=> Folinic acid. Folinic acid + L-Glutamate <=> Tetrahydrofolate + N-Formyl-L-glutamate (R03189, EC 2.1.2.5). Catalysed by glutamate formiminotransferase / formiminotetrahydrofolate cyclodeaminase: FTCD.
- Folinic acid <=> 5,10-Methenyltetrahydrofolate. ATP + Folinic acid + H+ <=> ADP + Orthophosphate + 5,10-Methenyltetrahydrofolate (R02301, EC 6.3.3.2). Catalysed by 5-formyltetrahydrofolate cyclo-ligase: MTHFS (104344124).
- 5,10-Methenyltetrahydrofolate <=> 5-Formiminotetrahydrofolate. 5-Formiminotetrahydrofolate + H+ <=> 5,10-Methenyltetrahydrofolate + Ammonia (R02302, EC 4.3.1.4). Catalysed by glutamate formiminotransferase / formiminotetrahydrofolate cyclodeaminase: FTCD.
- Tetrahydrofolate <=> 10-Formyltetrahydrofolate. L-Methionyl-tRNA + 10-Formyltetrahydrofolate <=> Tetrahydrofolate + N-Formylmethionyl-tRNA (R03940, EC 2.1.2.9). Catalysed by methionyl-tRNA formyltransferase: MTFMT (104345445).
- Tetrahydrofolate <=> 5,10-Methenyltetrahydrofolate. 5'-Phosphoribosylglycinamide + 5,10-Methenyltetrahydrofolate + H2O <=> 5'-Phosphoribosyl-N-formylglycinamide + Tetrahydrofolate (R04326, EC 2.1.2.2). Catalysed by phosphoribosylamine--glycine ligase / phosphoribosylglycinamide formyltransferase / phosphoribosylformylglycinamidine cyclo-ligase: GART, 104348762.
- Folate <=> Tetrahydrofolate. Tetrahydrofolate + 2 NADP+ <=> Folate + 2 NADPH + 2 H+ (R00940, EC 1.5.1.3). Catalysed by dihydrofolate reductase: DHFR.
- Dihydrofolate <=> Folate. Dihydrofolate + NADP+ <=> Folate + NADPH + H+ (R02236, EC 1.5.1.3). Catalysed by dihydrofolate reductase: DHFR.
- L-Methionine <=> 4-Methylthio-2-oxobutanoic acid. L-Methionine + H2O + Oxygen <=> 4-Methylthio-2-oxobutanoic acid + Ammonia + Hydrogen peroxide (R00648, EC 1.4.3.2). Catalysed by L-amino-acid oxidase: IL4I1.
- Methanethiol <=> Hydrogen sulfide. Methanethiol + Oxygen + H2O <=> Hydrogen sulfide + Formaldehyde + Hydrogen peroxide (R01851, EC 1.8.3.4). Catalysed by methanethiol oxidase: SELENBP1 (104340624), 104345300, 104348730.
- Thiosulfate <=> Sulfite. Thiosulfate + Cyanide ion <=> Sulfite + Thiocyanate (R01931, EC 2.8.1.1). Catalysed by thiosulfate/3-mercaptopyruvate sulfurtransferase: MPST, TST.
- ADP <=> AMP. ADP + H2O <=> AMP + Orthophosphate (R00122, EC 3.6.1.5). Catalysed by apyrase: ENTPD1, ENTPD8, ENTPD3.
- AMP <=> Adenosine. ATP + Adenosine <=> ADP + AMP (R00185, EC 2.7.1.20). Catalysed by adenosine kinase: ADK (104352510).
- Adenosine <=> Adenine. Adenosine + Orthophosphate <=> Adenine + alpha-D-Ribose 1-phosphate (R01561, EC 2.4.2.1). Catalysed by purine-nucleoside phosphorylase: PNP; purine-nucleoside/S-methyl-5'-thioadenosine phosphorylase / adenosine deaminase: LACC1.
- AMP <=> Adenine. AMP + Diphosphate <=> Adenine + 5-Phospho-alpha-D-ribose 1-diphosphate (R00190, EC 2.4.2.7). Catalysed by adenine phosphoribosyltransferase: APRT (104350001).
- P1,P4-Bis(5'-adenosyl)tetraphosphate <=> ATP. P1,P4-Bis(5'-adenosyl)tetraphosphate + H2O <=> ATP + AMP (R00184, EC 3.6.1.17). Catalysed by bis(5'-nucleosidyl)-tetraphosphatase: NUDT2 (104352976).
- ATP <=> AMP. ATP + H2O <=> AMP + Diphosphate (R00087, EC 3.6.1.9). Catalysed by ectonucleotide pyrophosphatase/phosphodiesterase family member 1/3: ENPP3, ENPP1.
- ATP <=> 3',5'-Cyclic AMP. ATP <=> 3',5'-Cyclic AMP + Diphosphate (R00089, EC 4.6.1.1). Catalysed by adenylate cyclase 1: ADCY1; adenylate cyclase 5: ADCY5; adenylate cyclase 7: ADCY7; adenylate cyclase 8: ADCY8; adenylate cyclase 9: ADCY9.
- 3',5'-Cyclic AMP <=> AMP. 3',5'-Cyclic AMP + H2O <=> AMP (R00191, EC 3.1.4.17, 3.1.4.53). Catalysed by cAMP-specific phosphodiesterase 4: PDE4B (104343903); dual 3',5'-cyclic-AMP and -GMP phosphodiesterase 11: PDE11A; calcium/calmodulin-dependent 3',5'-cyclic nucleotide phosphodiesterase: PDE1A, PDE1C; high affinity cAMP-specific 3',5'-cyclic phosphodiesterase 7: PDE7B (104347715), PDE7A (104347941); high affinity cAMP-specific and IBMX-insensitive 3',5'-cyclic phosphodiesterase 8: PDE8A (104350380), PDE8B (104352226); cAMP and cAMP-inhibited cGMP 3',5'-cyclic phosphodiesterase 10: PDE10A; cGMP-inhibited 3',5'-cyclic phosphodiesterase A: PDE3A.
- dATP <=> dADP. dATP + Pyruvate <=> dADP + Phosphoenolpyruvate (R01138, EC 2.7.1.40). Catalysed by pyruvate kinase: PKM.
- dADP <=> dAMP. ATP + dAMP <=> ADP + dADP (R01547, EC 2.7.4.3). Catalysed by adenylate kinase: AK2, AK7, AK8, AK4, AK1; adenylate kinase: AK6; adenylate/nucleoside-diphosphate kinase: AK9.
- dAMP <=> Deoxyadenosine. dAMP + H2O <=> Deoxyadenosine + Orthophosphate (R02088, EC 3.1.3.5, 3.1.3.89). Catalysed by 5'-nucleotidase: NT5C, NT5C1A, 104345579, NT5M, NT5C1B, NT5C2; 5'-deoxynucleotidase: HDDC2; 5'-nucleotidase: NT5E.
- Deoxyadenosine <=> Deoxyinosine. Deoxyadenosine + H2O <=> Deoxyinosine + Ammonia (R02556, EC 3.5.4.4). Catalysed by adenosine deaminase: ADA; adenosine deaminase CECR1: ADA2.
- Deoxyadenosine <=> Adenine. Deoxyadenosine + Orthophosphate <=> Adenine + 2-Deoxy-D-ribose 1-phosphate (R02557, EC 2.4.2.1). Catalysed by purine-nucleoside phosphorylase: PNP.
- dAMP <=> Deoxyadenosine. ATP + Deoxyadenosine <=> ADP + dAMP (R02089, EC 2.7.1.76). Catalysed by deoxycitidine/deoxyadenosine/deoxyguanosine kinase: 104351336, DCK.
- Hydrogen sulfide <=> S-Sulfanylglutathione. Hydrogen sulfide + Glutathione + Quinone <=> S-Sulfanylglutathione + Hydroquinone (R11929, EC 1.8.5.8). Catalysed by eukaryotic sulfide quinone oxidoreductase: SQOR (104339975).
- Cob(I)yrinate a,c diamide <=> Adenosyl cobyrinate a,c diamide. Cob(I)yrinate a,c diamide + ATP <=> Adenosyl cobyrinate a,c diamide + Triphosphate (R05220, EC 2.5.1.17). Catalysed by cob(I)alamin adenosyltransferase: MMAB.
- 1-(5'-Phosphoribosyl)-5-amino-4-imidazolecarboxamide <=> 5-Amino-4-imidazolecarboxyamide. 1-(5'-Phosphoribosyl)-5-amino-4-imidazolecarboxamide + Diphosphate <=> 5-Amino-4-imidazolecarboxyamide + 5-Phospho-alpha-D-ribose 1-diphosphate (R04378, EC 2.4.2.7). Catalysed by adenine phosphoribosyltransferase: APRT.
- Hypoxanthine <=> Deoxyinosine. Deoxyinosine + Orthophosphate <=> Hypoxanthine + 2-Deoxy-D-ribose 1-phosphate (R02748, EC 2.4.2.1). Catalysed by purine-nucleoside phosphorylase: PNP.
- IMP <=> Hypoxanthine. IMP + Diphosphate <=> Hypoxanthine + 5-Phospho-alpha-D-ribose 1-diphosphate (R01132, EC 2.4.2.8). Catalysed by hypoxanthine phosphoribosyltransferase: 104344120, HPRT1.
- IMP <=> GMP. IMP + Ammonia + NADP+ <=> GMP + NADPH + H+ (R01134, EC 1.7.1.7). Catalysed by GMP reductase: GMPR (104348735).
- Dimethylallyl diphosphate <=> tRNA containing 6-isopentenyladenosine. Dimethylallyl diphosphate + tRNA adenine <=> Diphosphate + tRNA containing 6-isopentenyladenosine (R01122, EC 2.5.1.75). Catalysed by tRNA dimethylallyltransferase: TRIT1 (104353154).
- 3-Methyl-2-oxobutanoic acid <=> [Dihydrolipoyllysine-residue (2-methylpropanoyl)transferase] S-(2-methylpropanoyl)dihydrolipoyllysine. 3-Methyl-2-oxobutanoic acid + Enzyme N6-(lipoyl)lysine <=> [Dihydrolipoyllysine-residue (2-methylpropanoyl)transferase] S-(2-methylpropanoyl)dihydrolipoyllysine + CO2 (R01701, EC 1.2.4.4). Catalysed by 2-oxoisovalerate dehydrogenase E1 component subunit beta: BCKDHB.
- 2-Oxobutanoate <=> 2-(alpha-Hydroxypropyl)thiamine diphosphate. 2-Oxobutanoate + Thiamin diphosphate <=> 2-(alpha-Hydroxypropyl)thiamine diphosphate + CO2 (R10996, EC 1.2.4.4). Catalysed by 2-oxoisovalerate dehydrogenase E1 component subunit beta: BCKDHB.
- 2-(alpha-Hydroxypropyl)thiamine diphosphate <=> Enzyme N6-(S-propyldihydrolipoyl)lysine. 2-(alpha-Hydroxypropyl)thiamine diphosphate + Enzyme N6-(lipoyl)lysine <=> Enzyme N6-(S-propyldihydrolipoyl)lysine + Thiamin diphosphate (R10997, EC 1.2.4.4). Catalysed by 2-oxoisovalerate dehydrogenase E1 component subunit beta: BCKDHB.
- (S)-3-Methyl-2-oxopentanoic acid <=> [Dihydrolipoyllysine-residue (2-methylpropanoyl)transferase] S-(2-methylbutanoyl)dihydrolipoyllysine. (S)-3-Methyl-2-oxopentanoic acid + Enzyme N6-(lipoyl)lysine <=> [Dihydrolipoyllysine-residue (2-methylpropanoyl)transferase] S-(2-methylbutanoyl)dihydrolipoyllysine + CO2 (R04225, EC 1.2.4.4). Catalysed by 2-oxoisovalerate dehydrogenase E1 component subunit beta: BCKDHB.
- (S)-2-Methylbutanoyl-CoA <=> [Dihydrolipoyllysine-residue (2-methylpropanoyl)transferase] S-(2-methylbutanoyl)dihydrolipoyllysine. (S)-2-Methylbutanoyl-CoA + Enzyme N6-(dihydrolipoyl)lysine <=> CoA + [Dihydrolipoyllysine-residue (2-methylpropanoyl)transferase] S-(2-methylbutanoyl)dihydrolipoyllysine (R03174, EC 2.3.1.168). Catalysed by 2-oxoisovalerate dehydrogenase E2 component (dihydrolipoyl transacylase): DBT.
- D-Fructose <=> D-Fructose 6-phosphate. ATP + D-Fructose <=> ADP + D-Fructose 6-phosphate (R00760, EC 2.7.1.1). Catalysed by hexokinase: HK1, HKDC1, HK2, HK3.
- D-Fructose 1-phosphate <=> Glycerone phosphate. D-Fructose 1-phosphate <=> Glycerone phosphate + D-Glyceraldehyde (R02568, EC 4.1.2.13). Catalysed by fructose-bisphosphate aldolase, class I: ALDOB, ALDOC.
- alpha-D-Glucose <=> beta-D-Glucose (R01602, EC 5.1.3.3). Catalysed by aldose 1-epimerase: GALM.
- beta-D-Glucose <=> beta-D-Glucose 6-phosphate. ATP + beta-D-Glucose <=> ADP + beta-D-Glucose 6-phosphate (R01600, EC 2.7.1.1). Catalysed by hexokinase: HK1, HKDC1, HK2, HK3.
- beta-D-Glucose <=> beta-D-Glucose 6-phosphate. beta-D-Glucose + ADP <=> beta-D-Glucose 6-phosphate + AMP (R09086, EC 2.7.1.147). Catalysed by ADP-dependent glucokinase: ADPGK.
- alpha-D-Glucose 6-phosphate <=> alpha-D-Glucose. alpha-D-Glucose 6-phosphate + H2O <=> alpha-D-Glucose + Orthophosphate (R01788, EC 3.1.3.9). Catalysed by glucose-6-phosphatase: G6PC2 (104344983), G6PC1 (104352761).
- (Man)1 (Ser/Thr)1 <=> (GlcNAc)1 (Man)1 (Ser/Thr)1. UDP-N-acetyl-D-glucosamine + G13027 <=> UDP + G13026 (R07619, EC 2.4.1.-). Catalysed by beta-1,2-N-acetylglucosaminyltransferase: POMGNT1 (104343920).
- (GlcNAc)1 (Man)1 (Ser/Thr)1 <=> (GlcNAc)2 (Man)1 (Ser/Thr)1. UDP-N-acetyl-D-glucosamine + G13026 <=> UDP + G13028 (R07621, EC 2.4.1.-). Catalysed by mannosyl alpha-1,6-glycoprotein beta-1,6-N-acetyl-glucosaminyltransferase, isozyme B: MGAT5B.
- CTP <=> CMP. CTP + H2O <=> CMP + Diphosphate (R00515, EC 3.6.1.9, 3.6.1.-). Catalysed by ectonucleotide pyrophosphatase/phosphodiesterase family member 1/3: ENPP3, ENPP1; putative bifunctional nucleoside triphosphate pyrophosphatase / methyltransferase: ASMTL (104339988).
- CMP <=> Cytidine. CMP + H2O <=> Cytidine + Orthophosphate (R00511, EC 3.1.3.5, 3.1.3.91). Catalysed by 5'-nucleotidase: NT5C, NT5C1A, 104345579, NT5M, NT5C1B, NT5C2; 5'-nucleotidase: NT5E; 7-methylguanosine nucleotidase: NT5C3B (104345748), NT5C3A (104346986).
- Cytidine <=> Uridine. Cytidine + H2O <=> Uridine + Ammonia (R01878, EC 3.5.4.5). Catalysed by cytidine deaminase: CDA (104345669).
- Uracil <=> Pseudouridine 5'-phosphate. Uracil + D-Ribose 5-phosphate <=> Pseudouridine 5'-phosphate + H2O (R01055, EC 4.2.1.70). Catalysed by pseudouridylate synthase / pseudouridine kinase: 104348278.
- CMP <=> Cytidine. ATP + Cytidine <=> ADP + CMP (R00513, EC 2.7.1.48). Catalysed by uridine kinase: UCK1 (104341038), UCKL1 (104349814), UCK2 (104351539).
- CMP <=> Cytidine. UTP + Cytidine <=> UDP + CMP (R00516). Catalysed by uridine kinase: UCK1, UCKL1, UCK2.
- CMP <=> Cytidine. GTP + Cytidine <=> GDP + CMP (R00517, EC 2.7.1.48). Catalysed by uridine kinase: UCK1, UCKL1, UCK2.
- CMP <=> Cytidine. dATP + Cytidine <=> dADP + CMP (R01548). Catalysed by uridine kinase: UCK1, UCKL1, UCK2.
- CMP <=> Cytidine. dGTP + Cytidine <=> dGDP + CMP (R02091). Catalysed by uridine kinase: UCK1, UCKL1, UCK2.
- CMP <=> Cytidine. dCTP + Cytidine <=> dCDP + CMP (R02371). Catalysed by uridine kinase: UCK1, UCKL1, UCK2.
- CMP <=> Cytidine. dUTP + Cytidine <=> dUDP + CMP (R02372). Catalysed by uridine kinase: UCK1, UCKL1, UCK2.
- CTP <=> CDP. CTP + H2O <=> CDP + Orthophosphate (R00569, EC 3.6.1.5). Catalysed by apyrase: ENTPD1, ENTPD8, ENTPD3.
- CDP <=> CMP. ATP + CMP <=> ADP + CDP (R00512, EC 2.7.4.14). Catalysed by UMP-CMP kinase: CMPK1.
- CDP <=> CMP. CDP + H2O <=> CMP + Orthophosphate (R00514, EC 3.6.1.5). Catalysed by apyrase: ENTPD1, ENTPD8, ENTPD3.
- UTP <=> UDP. UTP + H2O <=> UDP + Orthophosphate (R00159, EC 3.6.1.5). Catalysed by apyrase: ENTPD1, ENTPD8, ENTPD3.
- dUDP <=> dUMP. ATP + dUMP <=> ADP + dUDP (R02098, EC 2.7.4.9). Catalysed by dTMP kinase: DTYMK.
- dUMP <=> dCMP. dCMP + H2O <=> dUMP + Ammonia (R01663, EC 3.5.4.12). Catalysed by dCMP deaminase: DCTD (104351761).
- L-Lysine + Biotin <=> Biocytin. Biocytin + H2O <=> Biotin + L-Lysine (R01077, EC 3.5.1.12). Catalysed by biotinidase: BTD (104341838).
- D-Proline <=> 1-Pyrroline-2-carboxylate. D-Proline + Oxygen <=> 1-Pyrroline-2-carboxylate + Hydrogen peroxide (R02894, EC 1.4.3.3). Catalysed by D-amino-acid oxidase: DAO.
- Cadaverine <=> 5-Aminopentanal. Cadaverine + H2O + Oxygen <=> 5-Aminopentanal + Ammonia + Hydrogen peroxide (R06740, EC 1.4.3.21). Catalysed by primary-amine oxidase: 104352708.
- (S)-2,3,4,5-Tetrahydropyridine-2-carboxylate <=> L-Pipecolate. L-Pipecolate + Oxygen <=> (S)-2,3,4,5-Tetrahydropyridine-2-carboxylate + Hydrogen peroxide (R02204, EC 1.5.3.7). Catalysed by sarcosine oxidase / L-pipecolate oxidase: PIPOX.
- L-Serine <=> D-Serine (R00589, EC 5.1.1.18). Catalysed by serine racemase: SRR (104354466).
- L-Serine <=> L-Cysteine. L-Serine + Hydrogen sulfide <=> L-Cysteine + H2O (R00891, EC 4.2.1.22). Catalysed by cystathionine beta-synthase: CBS, 104351143.
- L-Serine <=> 5,10-Methylenetetrahydromethanopterin. L-Serine + 5,6,7,8-Tetrahydromethanopterin <=> 5,10-Methylenetetrahydromethanopterin + Glycine + H2O (R09099, EC 2.1.2.1). Catalysed by glycine hydroxymethyltransferase: SHMT2, SHMT1.
- Chitin <=> N-Acetyl-D-glucosamine. Chitin + H2O <=> N-Acetyl-D-glucosamine + Chitin (R01206, EC 3.2.1.14). Catalysed by chitinase: 104352338.
- Chitin <=> Chitobiose. Chitin + H2O <=> Chitobiose + Chitin (R02334, EC 3.2.1.14). Catalysed by chitinase: 104352338.
- Chitobiose <=> N-Acetyl-D-glucosamine. Chitobiose + H2O <=> 2 N-Acetyl-D-glucosamine (R00022, EC 3.2.1.52). Catalysed by hexosaminidase: HEXB, HEXA.
- Uroporphyrinogen I <=> Coproporphyrinogen I. Uroporphyrinogen I <=> Coproporphyrinogen I + 4 CO2 (R04972, EC 4.1.1.37). Catalysed by uroporphyrinogen decarboxylase: UROD.
- Heme <=> Biliverdin. Heme + 3 [Reduced NADPH---hemoprotein reductase] + 3 Oxygen <=> Biliverdin + CO + Fe2+ + 3 [Oxidized NADPH---hemoprotein reductase] + 3 H2O (R00311, EC 1.14.14.18). Catalysed by heme oxygenase 1: HMOX1 (104342743); heme oxygenase 2: HMOX2 (104347422).
- Heme <=> Cytochrome c. Cytochrome c <=> Apocytochrome c + Heme (R02480, EC 4.4.1.17). Catalysed by cytochrome c heme-lyase: HCCS (104343408).
- Heme <=> Heme O. Heme + H2O + trans,trans-Farnesyl diphosphate <=> Heme O + Diphosphate (R07411, EC 2.5.1.141). Catalysed by heme o synthase: 104348737.
- Heme O <=> Heme A. Heme O + H2O + 2 Acceptor <=> Heme A + 2 Reduced acceptor (R07412, EC 1.17.99.9). Catalysed by heme a synthase: COX15 (104340858).
- L-Proline <=> Hydroxyproline. L-Proline + 2-Oxoglutarate + Oxygen <=> Hydroxyproline + Succinate + CO2 (R01252, EC 1.14.11.2). Catalysed by prolyl 4-hydroxylase: P4HA1 (104349653), P4HA2 (104353514).
- Hydroxyproline <=> L-1-Pyrroline-3-hydroxy-5-carboxylate. Hydroxyproline + NAD+ <=> L-1-Pyrroline-3-hydroxy-5-carboxylate + NADH + H+ (R03291, EC 1.5.1.2). Catalysed by pyrroline-5-carboxylate reductase: PYCR1, PYCR3.
- Hydroxyproline <=> L-1-Pyrroline-3-hydroxy-5-carboxylate. Hydroxyproline + NADP+ <=> L-1-Pyrroline-3-hydroxy-5-carboxylate + NADPH + H+ (R03293, EC 1.5.1.2). Catalysed by pyrroline-5-carboxylate reductase: PYCR1, PYCR3.
- alpha-D-Ribose 1-phosphate <=> D-Ribose 5-phosphate (R01057, EC 5.4.2.2, 5.4.2.7). Catalysed by phosphoglucomutase: PGM1; phosphoglucomutase / phosphopentomutase: PGM2.
- UMP <=> UTP. UTP + H2O <=> UMP + Diphosphate (R00662, EC 3.6.1.9, 3.6.1.-). Catalysed by ectonucleotide pyrophosphatase/phosphodiesterase family member 1/3: ENPP3, ENPP1; putative bifunctional nucleoside triphosphate pyrophosphatase / methyltransferase: ASMTL.
- UMP <=> Uridine. UMP + H2O <=> Uridine + Orthophosphate (R00963, EC 3.1.3.5). Catalysed by 5'-nucleotidase: NT5C, NT5C1A, 104345579, NT5M, NT5C1B, NT5C2; 5'-nucleotidase: NT5E.
- UMP <=> Uridine. UTP + Uridine <=> UDP + UMP (R00967). Catalysed by uridine kinase: UCK1, UCKL1, UCK2.
- UMP <=> Uridine. GTP + Uridine <=> GDP + UMP (R00968, EC 2.7.1.48). Catalysed by uridine kinase: UCK1, UCKL1, UCK2.
- UMP <=> Uridine. ITP + Uridine <=> IDP + UMP (R00970). Catalysed by uridine kinase: UCK1, UCKL1, UCK2.
- UMP <=> Uridine. dGTP + Uridine <=> dGDP + UMP (R01880). Catalysed by uridine kinase: UCK1, UCKL1, UCK2.
- UMP <=> Uridine. dTTP + Uridine <=> dTDP + UMP (R02097). Catalysed by uridine kinase: UCK1, UCKL1, UCK2.
- UMP <=> Uridine. dCTP + Uridine <=> dCDP + UMP (R02327). Catalysed by uridine kinase: UCK1, UCKL1, UCK2.
- UMP <=> Uridine. dUTP + Uridine <=> dUDP + UMP (R02332). Catalysed by uridine kinase: UCK1, UCKL1, UCK2.
- Riboflavin <=> FMN. FMN + H2O <=> Riboflavin + Orthophosphate (R00548, EC 3.1.3.2). Catalysed by low molecular weight phosphotyrosine protein phosphatase: ACP1; lysosomal acid phosphatase: ACP2 (104341175).
- FAD <=> FMN. FAD + H2O <=> AMP + FMN (R00160, EC 3.6.1.9). Catalysed by ectonucleotide pyrophosphatase/phosphodiesterase family member 1/3: ENPP3, ENPP1.
- Thiamin diphosphate <=> Thiamin monophosphate. Thiamin diphosphate + H2O <=> Thiamin monophosphate + Orthophosphate (R00615, EC 3.6.1.15). Catalysed by nucleoside-triphosphatase: NTPCR.
- Thiamin diphosphate <=> Thiamin triphosphate. Thiamin diphosphate + ADP <=> Thiamin triphosphate + AMP (R11319, EC 2.7.4.3). Catalysed by adenylate kinase: AK2, AK7, AK8, AK4, AK1.
- 1-Phosphatidyl-D-myo-inositol <=> Inositol 1-phosphate. 1-Phosphatidyl-D-myo-inositol + H2O <=> Inositol 1-phosphate + 1,2-Diacyl-sn-glycerol (R03332, EC 3.1.4.11). Catalysed by phosphatidylinositol phospholipase C, gamma-1: PLCG1, 104345319; phosphatidylinositol phospholipase C, delta: PLCD3, 104346301, PLCD4; phosphatidylinositol phospholipase C, beta: PLCB4, PLCB2, PLCB1; phosphatidylinositol phospholipase C, gamma-2: PLCG2; phosphatidylinositol phospholipase C, epsilon: PLCE1; phosphatidylinositol phospholipase C, zeta: PLCZ1; phosphatidylinositol phospholipase C, eta: PLCH1.
- Inositol 1-phosphate <=> myo-Inositol. Inositol 1-phosphate + H2O <=> myo-Inositol + Orthophosphate (R01185, EC 3.1.3.25). Catalysed by myo-inositol-1(or 4)-monophosphatase: IMPA1, IMPA2.
- 1-Phosphatidyl-D-myo-inositol <=> 1-Phosphatidyl-1D-myo-inositol 3-phosphate. ATP + 1-Phosphatidyl-D-myo-inositol <=> ADP + 1-Phosphatidyl-1D-myo-inositol 3-phosphate (R03362, EC 2.7.1.137, 2.7.1.154). Catalysed by phosphatidylinositol 3-kinase: PIK3C3 (104345116); phosphatidylinositol-4-phosphate 3-kinase: PIK3C2A (104339958), PIK3C2G (104351852).
- 1-Phosphatidyl-D-myo-inositol <=> 1-Phosphatidyl-1D-myo-inositol 3-phosphate. 1-Phosphatidyl-1D-myo-inositol 3-phosphate + H2O <=> 1-Phosphatidyl-D-myo-inositol + Orthophosphate (R03363, EC 3.1.3.64, 3.1.3.67). Catalysed by myotubularin: MTM1 (104353003); phosphatidylinositol-3,4,5-trisphosphate 3-phosphatase and dual-specificity protein phosphatase PTEN: PTEN (104352410).
